Gut microbiome atlas model msp_0227: Drug metabolism - other enzymes
Organism: [Eubacterium] sp. 36 13 & CAG:86 & RUG185 (metagenomic species pangenome msp_0227)
9 reactions.
The model file names no subsystems; reactions are grouped by the subsystem or pathway that their identifiers have in BiGG, VMH, KEGG or MetaCyc, so a group may be only a fragment of its pathway.

reaction | equation | compartment | EC | gene rule | PMID
rxn11749: 5'-deoxy-5-fluorocytidine aminohydrolase | NH3 + Doxifluridine -> H2O + H+ + 5'-Deoxy-5-fluorocytidine | cytosol | 3.5.4.5 | - | -
rxn11757: 5-fluorouridine:phosphate alpha-D-ribosyltransferase | Ribose 1-phosphate + 5-FU <-> Phosphate + H+ + 5-Fluorouridine | cytosol | 2.4.2.3 | - | -
rxn11760: ATP:5-fluorouridine 5'-phosphotransferase | ATP + 5-Fluorouridine <-> ADP + 5-Fluorouridine monophosphate | cytosol | 2.7.1.48 | - | -
rxn11759: 5-fluorouridine monophosphate:diphosphate | PRPP + 5-FU -> PPi + 5-Fluorouridine monophosphate | cytosol | 2.4.2.10 | - | -
rxn11765: 6-thioinosine 5'-monophosphate:diphosphate | PRPP + Mercaptopurine <-> PPi + 6-Thioinosine 5'-monophosphate | cytosol | 2.4.2.8 | - | -
rxn11768: 6-thioinosine 5'-monophosphate:NAD+ oxidoreductase | H2O + NAD + 6-Thioinosine 5'-monophosphate <-> NADH + H+ + 6-Thioxanthine 5'-monophosphate | cytosol | 1.1.1.205 | - | -
rxn11766: 6-methylthiopurine 5'-monophosphate ribonucleotide:diphosphate | PRPP + 6-Methylmercaptopurine -> PPi + 6-Methylthioinosine-5'-monophosphate | cytosol | 2.4.2.8 | - | -
rxn11773: 6-thioguanosine monophosphate:diphosphate | PRPP + Thioguanine <-> PPi + 6-Thioguanosine monophosphate | cytosol | 2.4.2.8 | - | -
rxn11772: 6-thioxanthine 5'-monophosphate:L-glutamine amido-ligase | PPi + AMP + L-Glutamate + H+ + 6-Thioguanosine monophosphate -> H2O + ATP + L-Glutamine + 6-Thioxanthine 5'-monophosphate | cytosol | 6.3.5.2 | - | -